Path2Models BMID000000141057: Inositol phosphate metabolism
Organism: Clostridium saccharolyticum (strain ATCC 35040 / DSM 2544 / NRCC 2533 / WM1)
10 reactions and 11 genes.
The model assigns no subsystems; reactions are grouped by the KEGG pathway of their KEGG reaction, so a group may be only a fragment of its pathway. Arrows are two-way because the pipeline did not curate directions.

1. D-glyceraldehyde-3-phosphate aldose-ketose-isomerase, EC 5.3.1.1
   glycerone phosphate <=> D-glyceraldehyde 3-phosphate  (intracellular)
   Genes: Closa_0831 or MetaCyc_GHTP_877_MONOMER

2. 2,4,6/3,5-Pentahydroxycyclohexanone hydro-lyase, EC 4.2.1.44
   H(+) + 3D-3,5/4-trihydroxycyclohexane-1,2-dione + H2O <=> 2,4,6/3,5-pentahydroxycyclohexanone  (intracellular)
   Genes: Closa_3963

3. myo-Inositol:NAD+ 2-oxidoreductase, EC 1.1.1.18
   H(+) + NADH(2-) + 2,4,6/3,5-pentahydroxycyclohexanone <=> myo-inositol + NAD(+)  (intracellular)
   Genes: Closa_3962

4. 3-Oxopropanoate:NAD+ oxidoreductase (decarboxylating, CoA-acetylating), EC 1.2.1.-, 1.2.1.18, 1.2.1.27
   CoA + 3-oxopropanoate + NAD(+) <=> NADH(2-) + CO(2) + acetyl-CoA(4-)  (intracellular)
   Genes: Closa_3966 or MetaCyc_GHTP_4045_MONOMER

5. 3-Oxopropanoate:NADP+ oxidoreductase (decarboxylating, CoA-acetylating), EC 1.2.1.-, 1.2.1.18
   CO(2) + acetyl-CoA(4-) + NADPH <=> CoA + 3-oxopropanoate + NADP(+)  (intracellular)
   Genes: Closa_3966

6. 2-Deoxy-5-keto-D-gluconic acid 6-phosphate Dihydroxyacetone phosphate-lyase, EC 4.1.2.13, 4.1.2.29
   3-oxopropanoate + glycerone phosphate <=> 6-phosphonato-5-dehydro-2-deoxy-D-gluconate(3-)  (intracellular)
   Genes: MetaCyc_GHTP_488_MONOMER or MetaCyc_GHTP_4046_MONOMER

7. ATP:5-dehydro-2-deoxy-D-gluconate 6-phosphotransferase, EC 2.7.1.92
   H(+) + 6-phosphonato-5-dehydro-2-deoxy-D-gluconate(3-) + ADP <=> 5-dehydro-2-deoxy-D-gluconate + ATP  (intracellular)
   Genes: Closa_3965

8. 5-Deoxy-glucuranate isomerase, EC 5.3.1.-, 5.3.1.n1
   5-dehydro-2-deoxy-D-gluconate <=> 5-deoxy-D-glucuronate  (intracellular)
   Genes: Closa_3961

9. 3D-(3,5/4)-Trihydroxycyclohexane-1,2-dione acylhydrolase (decyclizing), EC 3.7.1.-, 3.7.1.n2
   H(+) + 3D-3,5/4-trihydroxycyclohexane-1,2-dione + H2O <=> H(+) + 5-deoxy-D-glucuronate  (intracellular)
   Genes: Closa_3964

10. D-chiro-inositol:NAD+ oxidoreductase, EC 1.1.1.18, 1.1.1.n6
   H(+) + NADH(2-) + 2D-2,3,5/4,6-pentahydroxycyclohexanone <=> 1D-chiro-inositol + NAD(+)  (intracellular)
   Genes: Closa_3962

Genes: Closa_0831, MetaCyc_GHTP_877_MONOMER, Closa_3966, MetaCyc_GHTP_4045_MONOMER, Closa_3962, Closa_3963, Closa_3964, Closa_3961, Closa_3965, MetaCyc_GHTP_488_MONOMER, MetaCyc_GHTP_4046_MONOMER